Pentose phosphate pathway in Streptococcus pneumoniae GA60080
Subsystem of AGORA2 Streptococcus pneumoniae GA60080, a genome-scale metabolic model of Streptococcus pneumoniae GA60080, version 2.01. It holds 22 reactions and 20 genes.

1. Deoxyribokinase (DRBK), EC 2.7.1.15
   ATP + 2-deoxy-D-ribose → 2-deoxy-D-ribose 5-phosphate(2-) + ADP + H+  (cytosol)
   Genes: CN46_RS09040

2. 2-Deoxy-D-ribose-5-phosphate acetaldehyde-lyase (DRPAr), EC 4.1.2.4
   2-deoxy-D-ribose 5-phosphate(2-) ⇌ Acetaldehyde + Glyceraldehyde 3-phosphate  (cytosol)
   Genes: CN46_RS07235

3. 2-dehydro-3-deoxy-D-gluconate-6-phosphate (EDA_R), EC 4.1.2.14
   2-Dehydro-3-deoxy-D-gluconate 6-phosphate ⇌ Glyceraldehyde 3-phosphate + Pyruvate  (cytosol)
   Genes: CN46_RS04725 and CN46_RS04725

4. Transaldolase (TALA), EC 2.2.1.2
   Glyceraldehyde 3-phosphate + Sedoheptulose 7-phosphate ⇌ D-Erythrose 4-phosphate + D-Fructose 6-phosphate  (cytosol)
   Genes: CN46_RS04445

5. Sedoheptulose 1,7-bisphosphate D-glyceraldehyde-3-phosphate-lyase (FBA3), EC 4.1.2.13
   Sedoheptulose 1,7-bisphosphate ⇌ Dihydroxyacetone phosphate + D-Erythrose 4-phosphate  (cytosol)
   Genes: CN46_RS06080

6. Transketolase (TKT2), EC 2.2.1.1
   D-Erythrose 4-phosphate + D-xylulose 5-phosphate(2-) ⇌ D-Fructose 6-phosphate + Glyceraldehyde 3-phosphate  (cytosol)
   Genes: (CN46_RS10910 or CN46_RS13055) or CN46_RS13635 or CN46_RS13640

7. Transketolase (TKT1), EC 2.2.1.1
   alpha-D-Ribose 5-phosphate + D-xylulose 5-phosphate(2-) ⇌ Glyceraldehyde 3-phosphate + Sedoheptulose 7-phosphate  (cytosol)
   Genes: (CN46_RS10910 or CN46_RS13055) or CN46_RS13635 or CN46_RS13640

8. ATPSedoheptulose 7-phosphate 1-phosphotransferase (PFK_3), EC 2.7.1.11
   ATP + Sedoheptulose 7-phosphate → ADP + H+ + Sedoheptulose 1,7-bisphosphate  (cytosol)
   Genes: CN46_RS07505

9. 2-Deoxy-D-Ribose 1-Phosphate 1, 5-Phosphomutase Ec:5.4.2.7 (r0570)
   2-Deoxy-D-ribose 1-phosphate ⇌ 2-deoxy-D-ribose 5-phosphate(2-)  (cytosol)
   Genes: CN46_RS07170

10. beta-D-Glucose-6-phosphateNADP+ 1-oxoreductase (G6PBDH), EC 1.1.1.49
   beta-D-glucose 6-phosphate + NADP+ ⇌ 6-phospho-D-glucono-1,5-lactone + H+ + NADPH  (cytosol)
   Genes: CN46_RS09070

11. 6-Phosphogluconolactonase (PGL), EC 3.1.1.31
   6-phospho-D-glucono-1,5-lactone + H2O → 6-Phospho-D-gluconate + H+  (cytosol)
   Genes: CN46_RS10110

12. Phosphogluconate Dehydrogenase (GND), EC 1.1.1.351, 1.1.1.44
   6-Phospho-D-gluconate + NADP+ → CO2 + NADPH + D-ribulose 5-phosphate(2-)  (cytosol)
   Genes: CN46_RS05010

13. Ribulose 5-Phosphate 3-Epimerase (RPE), EC 5.1.3.1
   D-ribulose 5-phosphate(2-) ⇌ D-xylulose 5-phosphate(2-)  (cytosol)
   Genes: CN46_RS12815 or CN46_RS10915

14. Ribose-5-Phosphate Isomerase (RPI), EC 5.3.1.6
   alpha-D-Ribose 5-phosphate ⇌ D-ribulose 5-phosphate(2-)  (cytosol)
   Genes: CN46_RS07165

15. phosphogluconate dehydrogenase, NAD-dependent (GND2)
   6-Phospho-D-gluconate + NAD+ → CO2 + NADH + D-ribulose 5-phosphate(2-)  (cytosol)
   Genes: CN46_RS05010

16. glucose 6-phosphate dehydrogenase (G6PDH2)
   D-Glucose 6-phosphate + NADP+ → 6-phospho-D-glucono-1,5-lactone + H+ + NADPH  (cytosol)
   Genes: CN46_RS09070

17. Phosphopentomutase (PPM), EC 5.4.2.-, 5.4.2.2, 5.4.2.7
   alpha-D-Ribose 1-phosphate ⇌ alpha-D-Ribose 5-phosphate  (cytosol)
   Genes: CN46_RS07170

18. Phosphoribosylpyrophosphate Synthetase (PRPPS), EC 2.7.6.1
   ATP + alpha-D-Ribose 5-phosphate ⇌ AMP + H+ + 5-Phospho-alpha-D-ribose 1-diphosphate  (cytosol)
   Genes: CN46_RS08400 or CN46_RS03445

19. Ribokinase (RBK), EC 2.7.1.15
   ATP + D-ribose → ADP + H+ + alpha-D-Ribose 5-phosphate  (cytosol)
   Genes: CN46_RS09040

20. L-ribulokinase (L-ribulose) (RBK_L1), EC 2.7.1.16
   ATP + L-Ribulose → ADP + H+ + L-Ribulose 5-phosphate  (cytosol)

21. Xylitol Dehydrogenase (D-Xyulose-Forming) (XYLTD_Dr), EC 1.1.1.9
   NAD+ + xylitol ⇌ H+ + NADH + D-xylulose  (cytosol)
   Genes: CN46_RS09190

22. Xylulokinase (XYLK), EC 2.7.1.17
   ATP + D-xylulose → ADP + H+ + D-xylulose 5-phosphate(2-)  (cytosol)

Genes: CN46_RS09040, CN46_RS07235, CN46_RS04725, CN46_RS06080, CN46_RS09070, CN46_RS05010, CN46_RS07505, CN46_RS10110, CN46_RS07170, CN46_RS08400, CN46_RS03445, CN46_RS12815, CN46_RS10915, CN46_RS07165, CN46_RS04445, CN46_RS10910, CN46_RS13055, CN46_RS13635, CN46_RS13640, CN46_RS09190